One subsystem of 29382.24 (emmamglass/PATHGENN), a genome-scale metabolic model of Staphylococcus cohnii: 20 reactions and 9 genes.
The model file names no subsystems; reactions are grouped by the subsystem or pathway that their identifiers have in BiGG, VMH, KEGG or MetaCyc, so a group may be only a fragment of its pathway.
The model names genes by KEGG entries, such as sca:SCA_2372. These are probably homologs, not this organism's own genes.

1. Trichloroethanol:NAD+ oxidoreductase, EC 1.1.1.1
   Chloral hydrate + NADH + H+ <-> Trichloroethanol + H2O + NAD  (cytosol)
   Genes: sca:SCA_2372 or bcr:BCAH187_A3528 or reh:H16_B1699 or reh:H16_B0517 or efi:OG1RF_10106 or btw:BF38_4662 or ssp:SSP1623

2. glutathione-S-transferase, EC 2.5.1.18
   2,3-Epoxyaflatoxin B1 + GSH <-> Aflatoxin B1exo-8,9-epoxide-GSH  (cytosol)
   Genes: abs:AZOBR_p1130155 or sar:SAR0971

3. 1,1-Dichloroethylene-Epoxide:Glutathione S-(Chloroepoxyethyl)Transferase [2-(S-Glutathionyl)Acetyl-Chloride-Forming], EC 2.5.1.18
   2,2-Dichlorooxirane + GSH <-> 2-(S-Glutathionyl)acetyl chloride + Cl- + H+  (cytosol)
   Genes: abs:AZOBR_p1130155 or sar:SAR0971

4. Trichloroethene:Glutathione S-(1,2-Dichlorovinyl)Transferase, EC 2.5.1.18
   TCE + GSH <-> DCVG + H+ + Cl-  (cytosol)
   Genes: abs:AZOBR_p1130155 or sar:SAR0971

5. 2-(S-Glutathionyl)Acetyl-Chloride:Glutathione 2-(S-Glutathionyl)Acetyltransferase, EC 2.5.1.18
   GSH + 2-(S-Glutathionyl)acetyl chloride <-> 2-(S-Glutathionyl)acetyl glutathione + H+ + Cl-  (cytosol)
   Genes: abs:AZOBR_p1130155 or sar:SAR0971

6. Chloroacetyl-Chloride:Glutathione S-Chloroacetyltransferase, EC 2.5.1.18
   Chloroacetyl chloride + GSH <-> S-(2-Chloroacetyl)glutathione + H+ + Cl-  (cytosol)
   Genes: abs:AZOBR_p1130155 or sar:SAR0971

7. 1-Nitro-5-Hydroxy-6-Glutathionyl-5,6-Dihydronaphthalene Glutathione-Lyase (Epoxide-Forming), EC 2.5.1.18
   1-Nitronaphthalene-5,6-oxide + GSH <-> 1-Nitro-5-hydroxy-6-glutathionyl-5,6-dihydronaphthalene  (cytosol)
   Genes: abs:AZOBR_p1130155 or sar:SAR0971

8. 1-Nitro-7-Hydroxy-8-Glutathionyl-7,8-Dihydronaphthalene Glutathione-Lyase (Epoxide-Forming), EC 2.5.1.18
   1-Nitronaphthalene-7,8-oxide + GSH <-> 1-Nitro-7-hydroxy-8-glutathionyl-7,8-dihydronaphthalene  (cytosol)
   Genes: abs:AZOBR_p1130155 or sar:SAR0971

9. 2,3-Dihydro-2-S-Glutathionyl-3-Hydroxy Bromobenzene Glutathione-Lyase (Epoxide-Forming), EC 2.5.1.18
   Bromobenzene-2,3-oxide + GSH <-> 2,3-Dihydro-2-S-glutathionyl-3-hydroxy bromobenzene  (cytosol)
   Genes: abs:AZOBR_p1130155 or sar:SAR0971

10. 7,8-dihydro-7-hydroxy-8-S-glutathionyl-benzo[a]pyrene hydrolase, EC 2.5.1.18
   Benzo[a]pyrene-cis-7,8-dihydrodiol + GSH <-> 7,8-Dihydro-7-hydroxy-8-S-glutathionyl-benzo[a]pyrene + H2O  (cytosol)
   Genes: abs:AZOBR_p1130155 or sar:SAR0971

11. (1S)-Hydroxy-(2S)-Glutathionyl-1,2-Dihydronaphthalene Glutathione-Lyase (Epoxide-Forming), EC 2.5.1.18
   (1S,2R)-Naphthalene epoxide + GSH <-> (1S)-Hydroxy-(2S)-glutathionyl-1,2-dihydronaphthalene  (cytosol)
   Genes: abs:AZOBR_p1130155 or sar:SAR0971

12. S-(2,2-Dichloro-1-Hydroxy)Ethyl-Glutathione 2,2-Dichloroacetaldehyde-Lyase (Glutathione-Forming), EC 2.5.1.18
   2,2-Dichloroacetaldehyde + GSH <-> S-(2,2-Dichloro-1-hydroxy)ethyl glutathione  (cytosol)
   Genes: abs:AZOBR_p1130155 or sar:SAR0971

13. 4,5-Dihydro-4-Hydroxy-5-S-Glutathionyl-Benzo[A]Pyrene Glutathione-Lyase (Epoxide-Forming), EC 2.5.1.18
   Benzo[a]pyrene-4,5-oxide + GSH <-> 4,5-Dihydro-4-hydroxy-5-S-glutathionyl-benzo[a]pyrene  (cytosol)
   Genes: abs:AZOBR_p1130155 or sar:SAR0971

14. 2-Bromoacetaldehyde:Glutathione S-(Formylmethyl)Transferase, EC 2.5.1.18
   2-Bromoacetaldehyde + GSH <-> HBr + S-(Formylmethyl)glutathione + H+  (cytosol)
   Genes: abs:AZOBR_p1130155 or sar:SAR0971

15. 1,2-Dibromoethane:Glutathione Ethylenetransferase, EC 2.5.1.18
   1,2-Dibromoethane + GSH <-> Glutathione episulfonium ion + H+ + 2 HBr  (cytosol)
   Genes: abs:AZOBR_p1130155 or sar:SAR0971

16. (1R)-Glutathionyl-(2R)-Hydroxy-1,2-Dihydronaphthalene Glutathione-Lyase (Epoxide-Forming), EC 2.5.1.18
   GSH + (1S,2R)-Naphthalene epoxide <-> (1R)-Glutathionyl-(2R)-hydroxy-1,2-dihydronaphthalene  (cytosol)
   Genes: abs:AZOBR_p1130155 or sar:SAR0971

17. 3,4-Dihydro-3-Hydroxy-4-S-Glutathionyl Bromobenzene Glutathione-Lyase (Epoxide-Forming), EC 2.5.1.18
   Bromobenzene-3,4-oxide + GSH <-> 3,4-Dihydro-3-hydroxy-4-S-glutathionyl bromobenzene  (cytosol)
   Genes: abs:AZOBR_p1130155 or sar:SAR0971

18. 1-Nitro-5-Glutathionyl-6-Hydroxy-5,6-Dihydronaphthalene Glutathione-Lyase (Epoxide-Forming), EC 2.5.1.18
   GSH + 1-Nitronaphthalene-5,6-oxide <-> 1-Nitro-5-glutathionyl-6-hydroxy-5,6-dihydronaphthalene  (cytosol)
   Genes: abs:AZOBR_p1130155 or sar:SAR0971

19. (1R)-Hydroxy-(2R)-Glutathionyl-1,2-Dihydronaphthalene Glutathione-Lyase (Epoxide-Forming), EC 2.5.1.18
   (1R,2S)-Naphthalene epoxide + GSH <-> (1R)-Hydroxy-(2R)-glutathionyl-1,2-dihydronaphthalene  (cytosol)
   Genes: abs:AZOBR_p1130155 or sar:SAR0971

20. 1-Nitro-7-Glutathionyl-8-Hydroxy-7,8-Dihydronaphthalene Glutathione-Lyase (Epoxide-Forming), EC 2.5.1.18
   GSH + 1-Nitronaphthalene-7,8-oxide <-> 1-Nitro-7-glutathionyl-8-hydroxy-7,8-dihydronaphthalene  (cytosol)
   Genes: abs:AZOBR_p1130155 or sar:SAR0971

Genes: sca:SCA_2372, bcr:BCAH187_A3528, reh:H16_B1699, reh:H16_B0517, efi:OG1RF_10106, btw:BF38_4662, ssp:SSP1623, abs:AZOBR_p1130155, sar:SAR0971

Subsystem: Metabolism of xenobiotics by cytochrome P450